Path2Models BMID000000141684: Nicotinate and nicotinamide metabolism
Organism: Agrobacterium vitis (strain S4 / ATCC BAA-846)
29 reactions and 43 genes.
The model assigns no subsystems; reactions are grouped by the KEGG pathway of their KEGG reaction, so a group may be only a fragment of its pathway. Arrows are two-way because the pipeline did not curate directions.

- fumarate(2-) <=> maleate(2-) in the intracellular. Maleate cis-trans-isomerase (EC 5.2.1.1), encoded by Avi_7410.
- H2O + maleamate <=> maleate(2-) + NH4(+) in the intracellular. maleamate amidohydrolase (EC 3.5.1.107), no gene assigned.
- H(+) + diphosphate(3-) + AMP + NAD(+) <=> NH4(+) + ATP + deamido-NAD(2-) in the intracellular. deamido-NAD+:ammonia ligase (AMP-forming) (EC 6.3.1.5, 6.3.5.1), encoded by Avi_2040 or MetaCyc_GH2Y_1529_MONOMER.
- H2O + deamido-NAD(2-) <=> 2 H(+) + AMP + nicotinate beta-D-ribonucleotide in the intracellular. Deamino-NAD+ nucleotidohydrolase (EC 3.6.1.22, 3.6.1.9), encoded by Avi_0108.
- 2 H(+) + 5-phosphoribosyl diphosphate + quinolinate(2-) <=> diphosphate(3-) + CO(2) + nicotinate beta-D-ribonucleotide in the intracellular. Nicotinate-nucleotide:pyrophosphate phosphoribosyltransferase (carboxylating) (EC 2.4.2.19), encoded by Avi_2217 or MetaCyc_GH2Y_1665_MONOMER.
- nicotinate beta-D-ribonucleotide + H2O <=> beta-D-ribosylnicotinate + phosphate in the intracellular. Nicotinate D-ribonucleotide phosphohydrolase (EC 3.1.3.5), encoded by Avi_2664 or Avi_3711.
- H(+) + nicotinate + alpha-D-ribose 1-phosphate(2-) <=> beta-D-ribosylnicotinate + phosphate in the intracellular. Nicotinate D-ribonucleoside:orthophosphate ribosyltransferase (EC 2.4.2.1), encoded by Avi_0263.
- H(+) + nicotinate beta-D-ribonucleotide + ATP <=> diphosphate(3-) + deamido-NAD(2-) in the intracellular. ATP:nicotinamide-nucleotide adenylyltransferase (EC 2.7.7.1, 2.7.7.18), encoded by Avi_4279 or MetaCyc_GH2Y_3217_MONOMER.
- H2O + ATP + deamido-NAD(2-) + L-glutamine zwitterion <=> H(+) + diphosphate(3-) + AMP + NAD(+) + L-glutamate in the intracellular. Deamido-NAD+:L-glutamine amido-ligase (AMP-forming) (EC 6.3.1.5, 6.3.5.1), encoded by Avi_2040 or MetaCyc_GH2Y_1529_MONOMER.
- H(+) + H(+) + NADH(2-) + Iminoaspartate <=> L-aspartate(1-) + NAD(+) in the intracellular. L-aspartate:NAD+ oxidoreductase (deaminating) (EC 1.4.1.21), encoded by Avi_9150 or Avi_2216 or Avi_2849.
- H(+) + H(+) + Iminoaspartate + NADPH <=> L-aspartate(1-) + NADP(+) in the intracellular. L-aspartate:NADP+ oxidoreductase (deaminating) (EC 1.4.1.21), encoded by Avi_9150 or Avi_2216 or Avi_2849.
- H(+) + hydrogen peroxide + Iminoaspartate <=> dioxygen + L-aspartate(1-) in the intracellular. L-aspartate:oxygen oxidoreductase (EC 1.4.3.16), encoded by Avi_2216 or Avi_2849 or Avi_9150 or MetaCyc_GH2Y_1664_MONOMER or MetaCyc_GH2Y_2143_MONOMER.
- H(+) + N-formylmaleamate <=> dioxygen + pyridine-2,5-diol in the intracellular. 2,5-dihydroxypyridine:oxygen 5,6-oxidoreductase (EC 1.13.11.9), no gene assigned.
- 2 H(+) + 2 NADH(2-) + dioxygen + 4-(6-hydroxypyridin-3-yl)-4-oxobutanoate <=> 4-oxobutanoate + H2O + 2 NAD(+) + pyridine-2,5-diol in the intracellular. 6-hydroxy-3-succinoylpyridine hydrolase (EC 1.14.13.163, 3.7.1.-), no gene assigned.
- H2O + NAD(+) <=> 2 H(+) + AMP + beta-nicotinamide D-ribonucleotide in the intracellular. NAD+ phosphohydrolase (EC 3.6.1.22, 3.6.1.9, 6.5.1.2), encoded by Avi_0108 or MetaCyc_GH2Y_96_MONOMER.
- H(+) + ATP + beta-nicotinamide D-ribonucleotide <=> diphosphate(3-) + NAD(+) in the intracellular. ATP:nicotinamide-nucleotide adenylyltransferase (EC 2.7.7.1, 2.7.7.18), encoded by Avi_4279.
- H(+) + NADP(+) + ADP <=> ATP + NAD(+) in the intracellular. ATP:NAD+ 2'-phosphotransferase (EC 2.7.1.23), encoded by Avi_1804 or Avi_2476 or Avi_3899 or Avi_3900 or Avi_9219 or Avi_9220 or Avi_9221.
- NADPH + NAD(+) <=> NADH(2-) + NADP(+) in the intracellular. NADPH:NAD+ oxidoreductase (EC 1.6.1.1, 1.6.1.2), encoded by Avi_2476 or Avi_3899 or Avi_3900 or Avi_9219 or Avi_9220 or Avi_9221 or Avi_1804 or MetaCyc_GH2Y_5330_MONOMER or MetaCyc_GH2Y_5331_MONOMER or MetaCyc_GH2Y_5332_MONOMER or MetaCyc_GH2Y_2293_MONOMER or MetaCyc_GH2Y_2924_MONOMER or MetaCyc_GH2Y_2925_MONOMER or MetaCyc_GH2Y_1851_MONOMER.
- H2O + NADP(+) <=> NAD(+) + phosphate in the intracellular. NADP+ 2'-phosphohydrolase (EC 3.1.3.-), no gene assigned.
- H2O + NAD(+) <=> H(+) + nicotinamide + ADP-D-ribose in the intracellular. NAD nucleosidase, mitochondrial (EC 3.2.2.5, 3.2.2.6, 3.5.1.-), no gene assigned.
- H2O + nicotinamide <=> NH4(+) + nicotinate in the intracellular. Nicotinamide amidohydrolase (EC 3.5.1.19), encoded by Avi_2845 or MetaCyc_GH2Y_4467_MONOMER or MetaCyc_GH2Y_4878_MONOMER or MetaCyc_GH2Y_3849_MONOMER or MetaCyc_GH2Y_2139_MONOMER.
- H(+) + nicotinate + 5-phosphoribosyl diphosphate <=> diphosphate(3-) + nicotinate beta-D-ribonucleotide in the intracellular. Nicotinate D-ribonucleotide:diphosphate phosphoribosyltransferase (EC 2.4.2.11), encoded by Avi_0131 or Avi_0250 or MetaCyc_GH2Y_114_MONOMER or MetaCyc_GH2Y_203_MONOMER.
- H2O + beta-nicotinamide D-ribonucleotide <=> NH4(+) + nicotinate beta-D-ribonucleotide in the intracellular. Nicotinamide-D-ribonucleotide amidohydrolase (EC 3.5.1.42), no gene assigned.
- H(+) + nicotinamide + beta-D-ribose <=> beta-nicotinamide D-riboside + H2O in the intracellular. N-ribosylnicotinamide ribohydrolase (EC 3.2.2.1, 3.2.2.3), encoded by Avi_0448.
- H2O + beta-nicotinamide D-ribonucleotide <=> beta-nicotinamide D-riboside + phosphate in the intracellular. Nicotinamide ribonucleotide phosphohydrolase (EC 3.1.3.5), encoded by Avi_2664 or Avi_3711.
- H(+) + nicotinamide + alpha-D-ribose 1-phosphate(2-) <=> beta-nicotinamide D-riboside + phosphate in the intracellular. N-Ribosylnicotinamide:orthophosphate ribosyltransferase (EC 2.4.2.1), encoded by Avi_0263.
- H2O + beta-nicotinamide D-ribonucleotide <=> H(+) + nicotinamide + D-ribose 5-phosphate in the intracellular. Nicotinamide D-ribonucleotide phosphoribohydrolase (EC 3.2.2.14), no gene assigned.
- Iminoaspartate + glycerone phosphate <=> 2 H2O + quinolinate(2-) + phosphate in the intracellular. glycerone phosphate:iminosuccinate alkyltransferase (cyclizing) (EC 2.5.1.72), encoded by Avi_2215 or MetaCyc_GH2Y_1663_MONOMER.
- H2O + N-formylmaleamate <=> H(+) + formate + maleamate in the intracellular. N-formylmaleamic acid amidohydrolase (EC 3.5.1.106), no gene assigned.

Genes: Avi_7410, Avi_9150, Avi_2216, Avi_2849, Avi_0108, MetaCyc_GH2Y_1664_MONOMER, MetaCyc_GH2Y_2143_MONOMER, Avi_2215, MetaCyc_GH2Y_1663_MONOMER, Avi_2217, MetaCyc_GH2Y_1665_MONOMER, Avi_2664, Avi_3711, Avi_0263, Avi_4279, MetaCyc_GH2Y_3217_MONOMER, Avi_2040, MetaCyc_GH2Y_1529_MONOMER, Avi_0131, Avi_0250, MetaCyc_GH2Y_114_MONOMER, MetaCyc_GH2Y_203_MONOMER, Avi_2845, MetaCyc_GH2Y_4467_MONOMER, MetaCyc_GH2Y_4878_MONOMER, MetaCyc_GH2Y_3849_MONOMER, MetaCyc_GH2Y_2139_MONOMER, MetaCyc_GH2Y_96_MONOMER, Avi_0448, Avi_1804, Avi_2476, Avi_3899, Avi_3900, Avi_9219, Avi_9220, Avi_9221, MetaCyc_GH2Y_5330_MONOMER, MetaCyc_GH2Y_5331_MONOMER, MetaCyc_GH2Y_5332_MONOMER, MetaCyc_GH2Y_2293_MONOMER, MetaCyc_GH2Y_2924_MONOMER, MetaCyc_GH2Y_2925_MONOMER, MetaCyc_GH2Y_1851_MONOMER